starting_model (opencobra/cobratoolbox): Fatty acid activation
Organism: Homo sapiens
37 reactions and 8 genes.

- ATP(4-) + CoA + tetradecanoate (n-C14:0) -> AMP + Diphosphate + Tetradecanoyl-CoA (n-C14:0CoA) in the cytosol. FACOAL140i, encoded by ACSL3.
- ATP(4-) + CoA + pentadecanoate <-> AMP + Diphosphate + pentadecanoyl Coenzyme A in the cytosol. Fatty-acid--CoA ligase, encoded by (ACSL4) or (ACSL1) or (ACSL3) or (ACSL3).
- ATP(4-) + CoA + Hexadecanoate (n-C16:0) -> AMP + Diphosphate + Palmitoyl-CoA (n-C16:0CoA) in the cytosol. FACOAL160i, encoded by (ACSL3) or (ACSL5) or (ACSL1) or (ACSL3).
- ATP(4-) + CoA + Hexadecenoate (n-C16:1) <-> AMP + Diphosphate + Hexadecenoyl-CoA (n-C16:1CoA) in the cytosol. Fatty acid  CoA ligase  hexadecenoate, encoded by ACSL1.
- ATP(4-) + CoA + margarate <-> AMP + Diphosphate + heptadecanoyl coa in the cytosol. Fatty-acid--CoA ligase, encoded by (ACSL4) or (ACSL1) or (ACSL3) or (ACSL3).
- ATP(4-) + CoA + octadecanoate (n-C18:0) -> AMP + Diphosphate + Stearoyl-CoA (n-C18:0CoA) in the cytosol. FACOAL180i, encoded by (ACSL3) or (ACSL5) or (ACSL3) or (ACSL1).
- ATP(4-) + CoA + trans-vaccenate <-> AMP + Diphosphate + vaccenyl coenzyme A in the cytosol. Fatty-acid--CoA ligase, encoded by ACSL1.
- ATP(4-) + CoA + elaidate <-> AMP + Diphosphate + trans-Octadec-2-enoyl-CoA in the cytosol. Fatty-acid--CoA ligase, encoded by ACSL1.
- ATP(4-) + CoA + octadecenoate (n-C18:1) -> AMP + Diphosphate + Octadecenoyl-CoA (n-C18:1CoA) in the cytosol. FACOAL181i, encoded by (ACSL1) or (ACSL3) or (ACSL3).
- ATP(4-) + CoA + linoleate <-> AMP + Diphosphate + linoleic coenzyme A in the cytosol. Linoleic acid:CoA ligase (AMP-forming) (EC 6.2.1.3), encoded by ACSL1.
- ATP(4-) + CoA + linoelaidic acid (all trans C18:2) <-> AMP + Diphosphate + linoelaidyl coenzyme A in the cytosol. Fatty-acid--CoA ligase, encoded by ACSL1.
- ATP(4-) + CoA + gamma-linolenate <-> AMP + Diphosphate + gamma-linolenoyl-CoA(4-) in the cytosol. Gamma-Linolenic acid:CoA ligase (AMP-forming), encoded by ACSL1.
- ATP(4-) + CoA + alpha-linolenate <-> AMP + Diphosphate + alpha-Linolenoyl-CoA in the cytosol. Alpha-Linolenic acid:CoA ligase (AMP-forming) (EC 6.2.1.3), encoded by ACSL1.
- ATP(4-) + CoA + stearidonic acid C18:4, n-3 <-> AMP + Diphosphate + stearidonyl coenzyme A in the cytosol. Fatty-acid--CoA ligase, encoded by ACSL1.
- ATP(4-) + CoA + pristanic acid -> AMP + Diphosphate + pristanoyl coa in the cytosol. Fatty-acid--CoA ligase, encoded by SLC27A2.
- ATP(4-) + CoA + arachidate <-> AMP + Diphosphate + arachidyl coenzyme A in the cytosol. Fatty-acid--CoA ligase, encoded by ACSL1.
- ATP(4-) + CoA + dihomo-gamma-linolenic acid (n-6) <-> AMP + Diphosphate + dihomo-gamma-linolenyl coenzyme A in the cytosol. Fatty-acid--CoA ligase, encoded by ACSL1.
- ATP(4-) + CoA + arachidonate <-> AMP + Diphosphate + arachidonoyl-CoA(4-) in the cytosol. Fatty-acid--CoA ligase (EC 6.2.1.15), encoded by (ACSL3) or (ACSL3) or (ACSL1) or (ACSL4) or (ACSL4).
- ATP(4-) + CoA + eicosatetranoic acid <-> AMP + Diphosphate + eicosatetranoyl coenzyme A in the cytosol. Fatty-acid--CoA ligase, encoded by ACSL1.
- ATP(4-) + CoA + arachidonate -> AMP + Diphosphate + arachidonoyl-CoA(4-) in the cytosol. FACOAL204i, encoded by (ACSL3) or (ACSL3) or (ACSL1) or (ACSL4) or (ACSL4).
- ATP(4-) + CoA + timnodonic acid C20:5, n-3 <-> AMP + Diphosphate + timnodonyl coenzyme A in the cytosol. Fatty-acid--CoA ligase, encoded by ACSL1.
- ATP(4-) + CoA + phytanate <-> AMP + Diphosphate + phytanoyl-CoA(4-) in the cytosol. Fatty-acid--CoA ligase (EC 6.2.1.24), encoded by SLC27A2.
- ATP(4-) + CoA + adrenic acid <-> AMP + Diphosphate + adrenyl coenzyme A in the cytosol. Fatty-acid--CoA ligase, encoded by ACSL1.
- ATP(4-) + CoA + docosa-4,7,10,13,16-pentaenoic acid <-> AMP + Diphosphate + docosa-4,7,10,13,16-pentaenoyl coenzyme A in the cytosol. Fatty-acid--CoA ligase, encoded by ACSL1.
- ATP(4-) + CoA + clupanodonic acid <-> AMP + Diphosphate + clupanodonyl CoA in the cytosol. Fatty-acid--CoA ligase, encoded by ACSL1.
- ATP(4-) + CoA + cervonic acid, C22:6 n-3 <-> AMP + Diphosphate + cervonyl coenzyme A in the cytosol. Fatty-acid--CoA ligase, encoded by ACSL1.
- ATP(4-) + CoA + cervonic acid, C22:6 n-3 -> AMP + Diphosphate + cervonyl coenzyme A in the cytosol. FACOAL226i, no gene assigned.
- ATP(4-) + CoA + lignocerate <-> AMP + Diphosphate + lignocericyl coenzyme A in the cytosol. Fatty-acid--CoA ligase, encoded by ACSL1.
- ATP(4-) + CoA + nervonate <-> AMP + Diphosphate + nervonyl coenzyme A in the cytosol. Fatty-acid--CoA ligase, encoded by ACSL1.
- ATP(4-) + CoA + tetracosatetraenoic acid n-6 <-> AMP + Diphosphate + tetracosatetraenoyl coenzyme A in the cytosol. Fatty-acid--CoA ligase, encoded by ACSL1.
- ATP(4-) + CoA + tetracosapentaenoic acid, n-6 <-> AMP + Diphosphate + tetracosapentaenoyl coenzyme A, n-6 in the cytosol. Fatty-acid--CoA ligase, encoded by ACSL1.
- ATP(4-) + CoA + tetracosapentaenoic acid, n-3 <-> AMP + Diphosphate + tetracosapentaenoyl coenzyme A, n-3 in the cytosol. Fatty-acid--CoA ligase, encoded by ACSL1.
- ATP(4-) + CoA + tetracosahexaenoic acid, n-3 <-> AMP + Diphosphate + tetracosahexaenoyl coenzyme A in the cytosol. Fatty-acid--CoA ligase, encoded by ACSL1.
- ATP(4-) + CoA + cerotate <-> AMP + Diphosphate + Hexacosanoyl-CoA (n-C26:0CoA) in the cytosol. Fatty-acid--CoA ligase (n-C26:0), encoded by ACSL1.
- CoA + ATP(4-) + Butyrate (n-C4:0) -> AMP + Diphosphate + Butanoyl-CoA in the mitochondrion. Fatty-acid--CoA ligase (butanoate), mitochondrial (EC 6.2.1.2), encoded by ACSM1.
- ATP(4-) + CoA + octanoate (n-C8:0) -> AMP + Diphosphate + Octanoyl-CoA (n-C8:0CoA) in the cytosol. FACOAL80i, encoded by (ACSL3) or (ACSL3).
- 4 H2O + 4 CoA + 4 NAD+ + 3 FAD + trans-Hexadec-2-enoyl-CoA -> 4 H+ + 4 NADH + 4 Acetyl-CoA + 3 FADH2 + Octanoyl-CoA (n-C8:0CoA) in the mitochondrion. Beta oxidation  fatty acid, encoded by (ACADM) or (ACADS).

Genes: ACSL3, ACSL4, ACSL1, ACSL5, SLC27A2, ACSM1, ACADM, ACADS